Pathway: Biosynthesis of amino acids - Scyliorhinus canicula (smaller spotted catshark)
KEGG pathway scau01230
Organism: Scyliorhinus canicula (smaller spotted catshark) (Eukaryotes > Animals > other Vertebrates > Cartilaginous fishes)
Genes are placed on KEGG's reference pathway by orthology. The organism may not use every step.
Class: Pathway map

Glycolysis, core module involving three-carbon compounds (module M00002, complete in this genome):
Step 1: Glycerone phosphate <=> D-Glyceraldehyde 3-phosphate. D-Glyceraldehyde 3-phosphate <=> Glycerone phosphate (R01015, EC 5.3.1.1). Catalysed by triosephosphate isomerase (TIM): 119979548.
Step 2: D-Glyceraldehyde 3-phosphate <=> 3-Phospho-D-glyceroyl phosphate. D-Glyceraldehyde 3-phosphate + Orthophosphate + NAD+ <=> 3-Phospho-D-glyceroyl phosphate + NADH + H+ (R01061, EC 1.2.1.12). Catalysed by glyceraldehyde 3-phosphate dehydrogenase (phosphorylating): 119979638.
Step 3: 3-Phospho-D-glyceroyl phosphate <=> 3-Phospho-D-glycerate. ATP + 3-Phospho-D-glycerate <=> ADP + 3-Phospho-D-glyceroyl phosphate (R01512, EC 2.7.2.3). Catalysed by phosphoglycerate kinase: pgk1 (119951913).
Step 4: 3-Phospho-D-glycerate <=> 2-Phospho-D-glycerate. 2-Phospho-D-glycerate <=> 3-Phospho-D-glycerate (R01518, EC 5.4.2.11). Catalysed by 2,3-bisphosphoglycerate-dependent phosphoglycerate mutase: 119957404, pgam1b (119979729).
Step 5: 2-Phospho-D-glycerate <=> Phosphoenolpyruvate. 2-Phospho-D-glycerate <=> Phosphoenolpyruvate + H2O (R00658, EC 4.2.1.11). Catalysed by enolase 1/2/3: eno1a (119979370), 119979701; enolase 4: eno4 (119950858).
Step 6: Phosphoenolpyruvate => Pyruvate. ATP + Pyruvate <=> ADP + Phosphoenolpyruvate (R00200, EC 2.7.1.40). Catalysed by pyruvate kinase: pkma (119956872).

Urea cycle (module M00029, complete in this genome):
Step 1: Ammonia => Carbamoyl phosphate. 2 ATP + Ammonia + CO2 + H2O <=> 2 ADP + Orthophosphate + Carbamoyl phosphate (R00149, EC 6.3.4.16). Catalysed by carbamoyl-phosphate synthase (ammonia): cps1 (119958132).
Step 2: Carbamoyl phosphate + L-Ornithine => L-Citrulline. Carbamoyl phosphate + L-Ornithine <=> Orthophosphate + L-Citrulline (R01398, EC 2.1.3.3). Catalysed by ornithine carbamoyltransferase: otc (119969020).
Step 3: L-Citrulline + L-Aspartate => N-(L-Arginino)succinate. ATP + L-Citrulline + L-Aspartate <=> AMP + Diphosphate + N-(L-Arginino)succinate (R01954, EC 6.3.4.5). Catalysed by argininosuccinate synthase: ass1 (119955869).
Step 4: N-(L-Arginino)succinate => L-Arginine + Fumarate. N-(L-Arginino)succinate <=> Fumarate + L-Arginine (R01086, EC 4.3.2.1). Catalysed by argininosuccinate lyase: asl (119974832).
Step 5: L-Arginine => L-Ornithine + Urea. L-Arginine + H2O <=> L-Ornithine + Urea (R00551, EC 3.5.3.1). Catalysed by arginase: arg2 (119957505), 119975111.

Pentose phosphate pathway, non-oxidative phase, fructose-6P => ribose-5P (module M00007, complete in this genome):
Step 1: D-Fructose 6-phosphate + D-Glyceraldehyde 3-phosphate <=> D-Erythrose 4-phosphate + D-Xylulose 5-phosphate (R01067, EC 2.2.1.1). Catalysed by transketolase: 119974004.
Step 2: D-Erythrose 4-phosphate + D-Fructose 6-phosphate <=> Sedoheptulose 7-phosphate + D-Glyceraldehyde 3-phosphate. Sedoheptulose 7-phosphate + D-Glyceraldehyde 3-phosphate <=> D-Erythrose 4-phosphate + D-Fructose 6-phosphate (R08575, EC 2.2.1.2). Catalysed by transaldolase: taldo1 (119971737).
Step 3: Sedoheptulose 7-phosphate + D-Glyceraldehyde 3-phosphate <=> D-Ribose 5-phosphate + D-Xylulose 5-phosphate (R01641, EC 2.2.1.1). Catalysed by transketolase: 119974004.
Step 4: D-Xylulose 5-phosphate <=> D-Ribulose 5-phosphate. D-Ribulose 5-phosphate <=> D-Xylulose 5-phosphate (R01529, EC 5.1.3.1). Catalysed by ribulose-phosphate 3-epimerase: rpe (119958167).
Step 5: D-Ribulose 5-phosphate <=> D-Ribose 5-phosphate. D-Ribose 5-phosphate <=> D-Ribulose 5-phosphate (R01056, EC 5.3.1.6). Catalysed by ribose 5-phosphate isomerase A: rpia (119963873).

Serine biosynthesis, glycerate-3P => serine (module M00020, complete in this genome):
Step 1: 3-Phospho-D-glycerate <=> 3-Phosphonooxypyruvate. 3-Phospho-D-glycerate + NAD+ <=> 3-Phosphonooxypyruvate + NADH + H+ (R01513, EC 1.1.1.95). Catalysed by D-3-phosphoglycerate dehydrogenase / 2-oxoglutarate reductase: phgdh (119961918).
Step 2: 3-Phosphonooxypyruvate <=> O-Phospho-L-serine. O-Phospho-L-serine + 2-Oxoglutarate <=> 3-Phosphonooxypyruvate + L-Glutamate (R04173, EC 2.6.1.52). Catalysed by phosphoserine aminotransferase: psat1 (119970381).
Step 3: O-Phospho-L-serine => L-Serine. O-Phospho-L-serine + H2O <=> L-Serine + Orthophosphate (R00582, EC 3.1.3.3). Catalysed by phosphoserine phosphatase: psph (119974786).

Proline biosynthesis, glutamate => proline (module M00015, complete in this genome):
Step 1: L-Glutamate => L-Glutamyl 5-phosphate. ATP + L-Glutamate <=> ADP + L-Glutamyl 5-phosphate (R00239, EC 2.7.2.11). Catalysed by delta-1-pyrroline-5-carboxylate synthetase: aldh18a1 (119979621).
Step 2: L-Glutamyl 5-phosphate => L-Glutamate 5-semialdehyde. L-Glutamate 5-semialdehyde + Orthophosphate + NADP+ <=> L-Glutamyl 5-phosphate + NADPH + H+ (R03313, EC 1.2.1.41). Catalysed by delta-1-pyrroline-5-carboxylate synthetase: aldh18a1.
Step 3: L-Glutamate 5-semialdehyde => (S)-1-Pyrroline-5-carboxylate. L-Glutamate 5-semialdehyde <=> (S)-1-Pyrroline-5-carboxylate + H2O (R03314). Non-enzymatic.
Step 4: (S)-1-Pyrroline-5-carboxylate => L-Proline. Reaction R01251. No gene is listed for this step.

Citrate cycle, first carbon oxidation, oxaloacetate => 2-oxoglutarate (module M00010, partly present):
Step 1: Oxaloacetate + Acetyl-CoA => Citrate. Reaction R00351. No gene is listed for this step.
Step 2: Citrate => Isocitrate. Citrate <=> cis-Aconitate + H2O (R01325, EC 4.2.1.3). Catalysed by aconitate hydratase: aco2 (119956403), aco1 (119970103). Then: Isocitrate <=> cis-Aconitate + H2O (R01900, EC 4.2.1.3). Catalysed by aconitate hydratase: aco2, aco1. Alternatively: Citrate <=> Isocitrate (R01324, EC 4.2.1.3). Catalysed by aconitate hydratase: aco2, aco1.
Step 3: Isocitrate => 2-Oxoglutarate. Isocitrate + NADP+ <=> Oxalosuccinate + NADPH + H+ (R01899, EC 1.1.1.42). Catalysed by isocitrate dehydrogenase: idh1 (119961252), 119970583, idh2 (119974445). Then: Oxalosuccinate <=> 2-Oxoglutarate + CO2 (R00268, EC 1.1.1.42). Catalysed by isocitrate dehydrogenase: idh1, 119970583, idh2. Alternatively: Isocitrate + NADP+ <=> 2-Oxoglutarate + CO2 + NADPH + H+ (R00267, EC 1.1.1.42). Catalysed by isocitrate dehydrogenase: idh1, 119970583, idh2. Alternatively: Isocitrate + NAD+ <=> 2-Oxoglutarate + CO2 + NADH + H+ (R00709, EC 1.1.1.41). Catalysed by isocitrate dehydrogenase (NAD+): idh3g (119952075), idh3a (119956826), idh3b (119963602).

Further reactions:
  3-Methyl-2-oxobutanoic acid <=> L-Valine. L-Valine + 2-Oxoglutarate <=> 3-Methyl-2-oxobutanoic acid + L-Glutamate (R01214, EC 2.6.1.42). Catalysed by branched-chain amino acid aminotransferase: bcat2 (119956303), bcat1 (119973266).
  (S)-3-Methyl-2-oxopentanoic acid <=> L-Isoleucine. L-Isoleucine + 2-Oxoglutarate <=> (S)-3-Methyl-2-oxopentanoic acid + L-Glutamate (R02199, EC 2.6.1.42). Catalysed by branched-chain amino acid aminotransferase: bcat2, bcat1.
  L-Homocysteine => L-Methionine. 5-Methyltetrahydrofolate + L-Homocysteine <=> Tetrahydrofolate + L-Methionine (R00946, EC 2.1.1.13). Catalysed by 5-methyltetrahydrofolate--homocysteine methyltransferase: mtr (119974997).
  L-Glutamate => N-Acetyl-L-glutamate. Acetyl-CoA + L-Glutamate <=> CoA + N-Acetyl-L-glutamate (R00259, EC 2.3.1.1). Catalysed by N-acetylglutamate synthase: nags (119954156).
  L-Threonine => 2-Oxobutanoate. L-Threonine <=> 2-Oxobutanoate + Ammonia (R00996, EC 4.3.1.19). Catalysed by threonine dehydratase: 119956084; L-serine/L-threonine ammonia-lyase: sdsl (119962698).
  L-Cystathionine => L-Cysteine. L-Cystathionine + H2O <=> L-Cysteine + Ammonia + 2-Oxobutanoate (R01001, EC 4.4.1.1). Catalysed by cystathionine gamma-lyase: 119964646.
  N-Acetylornithine => L-Ornithine. N-Acetylornithine + H2O <=> Acetate + L-Ornithine (R00669, EC 3.5.1.14). Catalysed by aminoacylase: 119973192.
  D-Fructose 1,6-bisphosphate <=> D-Glyceraldehyde 3-phosphate. D-Fructose 1,6-bisphosphate <=> Glycerone phosphate + D-Glyceraldehyde 3-phosphate (R01068, EC 4.1.2.13). Catalysed by fructose-bisphosphate aldolase, class I: 119974557, aldocb (119975163).
  Phenylpyruvate => L-Phenylalanine. L-Phenylalanine + 2-Oxoglutarate <=> Phenylpyruvate + L-Glutamate (R00694, EC 2.6.1.1). Catalysed by aspartate aminotransferase, cytoplasmic: got1 (119979243); aspartate aminotransferase, mitochondrial: 119971516.
  3-(4-Hydroxyphenyl)pyruvate => L-Tyrosine. L-Tyrosine + 2-Oxoglutarate <=> 3-(4-Hydroxyphenyl)pyruvate + L-Glutamate (R00734, EC 2.6.1.1). Catalysed by aspartate aminotransferase, cytoplasmic: got1; aspartate aminotransferase, mitochondrial: 119971516.
  L-Aspartate <=> Oxaloacetate. L-Aspartate + 2-Oxoglutarate <=> Oxaloacetate + L-Glutamate (R00355, EC 2.6.1.1). Catalysed by aspartate aminotransferase, cytoplasmic: got1; aspartate aminotransferase, mitochondrial: 119971516.
  L-Glutamate => L-Glutamine. ATP + L-Glutamate + Ammonia <=> ADP + Orthophosphate + L-Glutamine (R00253, EC 6.3.1.2). Catalysed by glutamine synthetase: 119955743, 119964998.
  L-Threonine <=> Glycine. L-Threonine <=> Glycine + Acetaldehyde (R00751, EC 4.1.2.48). Catalysed by threonine aldolase: tha1 (119953708).
  Glycine <=> L-Serine. 5,10-Methylenetetrahydrofolate + Glycine + H2O <=> Tetrahydrofolate + L-Serine (R00945, EC 2.1.2.1). Catalysed by glycine hydroxymethyltransferase: shmt1 (119978645).
  L-Serine => Pyruvate. L-Serine <=> Pyruvate + Ammonia (R00220, EC 4.3.1.17, 4.3.1.19). Catalysed by threonine dehydratase: 119956084; L-serine/L-threonine ammonia-lyase: sdsl.
  L-Phenylalanine => L-Tyrosine. Tetrahydrobiopterin + L-Phenylalanine + Oxygen <=> Dihydrobiopterin + L-Tyrosine + H2O (R01795, EC 1.14.16.1). Catalysed by phenylalanine-4-hydroxylase: pah (119955189).
  L-Leucine <=> 4-Methyl-2-oxopentanoate. L-Leucine + 2-Oxoglutarate <=> 4-Methyl-2-oxopentanoate + L-Glutamate (R01090, EC 2.6.1.42). Catalysed by branched-chain amino acid aminotransferase: bcat2, bcat1.

Modules complete in this genome:
  Serine biosynthesis, glycerate-3P => serine (M00020)
  Urea cycle (M00029)
  Glycolysis, core module involving three-carbon compounds (M00002)
  Pentose phosphate pathway, non-oxidative phase, fructose-6P => ribose-5P (M00007)
  Proline biosynthesis, glutamate => proline (M00015)
  Arginine biosynthesis, ornithine => arginine (M00844)
